One subsystem of Gut microbiome atlas model msp_0036, a genome-scale metabolic model of Bacteroides eggerthii (metagenomic species pangenome msp_0036): 4 reactions.
The model file names no subsystems; reactions are grouped by the subsystem or pathway that their identifiers have in BiGG, VMH, KEGG or MetaCyc, so a group may be only a fragment of its pathway.

1. 3-Fumarylpyruvate acylhydrolase, EC 3.7.1.5
   H2O + 3-Fumarylpyruvate → Pyruvate + H+ + Fumarate  (cytosol)

2. 4-Hydroxyphenylacetate:CoA ligase (AMP-forming), EC 6.2.1.30, 6.2.1.-
   ATP + CoA + H+ + 4-Hydroxyphenylacetate → PPi + AMP + 4-Hydroxyphenylacetyl-CoA  (cytosol)

3. 4-Hydroxyphenylethanol:NAD+ oxidoreductase, EC 1.1.1.90
   NADH + H+ + 4-Hydroxyphenylacetaldehyde → NAD + Tyrosol  (cytosol)

4. 3,4-Dihydroxyphenylethyleneglycol:NAD+ oxidoreductase, EC 1.1.1.1
   NADH + H+ + 3,4-Dihydroxymandelaldehyde → NAD + 3,4-Dihydroxyphenylethyleneglycol  (cytosol)

Subsystem: Tyrosine metabolism